Path2Models BMID000000140235: Biosynthesis of siderophore group nonribosomal peptides
Organism: Bdellovibrio bacteriovorus (strain ATCC 15356 / DSM 50701 / NCIB 9529 / HD100)
1 reaction and 1 gene.
The model assigns no subsystems; reactions are grouped by the KEGG pathway of their KEGG reaction, so a group may be only a fragment of its pathway. Arrows are two-way because the pipeline did not curate directions.

1. chorismate hydroxymutase (MNXR3070_i), EC 5.4.4.2, 5.4.99.6
   chorismate(2-) ⇌ isochorismate(2-)  (intracellular)
   Genes: BD_RS15935
   KEGG R01717